1305849.3 (emmamglass/Bacterial_Pathogens_GENRE_Database): Sphingolipid metabolism
Organism: Enterococcus faecium Aus0085
3 reactions and 6 genes.
The model file names no subsystems; reactions are grouped by the subsystem or pathway that their identifiers have in BiGG, VMH, KEGG or MetaCyc, so a group may be only a fragment of its pathway.
Gene identifiers with a prefix, such as efau:EFAU085_01668, appear to be sequence matches in KEGG and can belong to other species.

1. Digalactosylceramide galactohydrolase (rxn33707_c), EC 3.2.1.22
   Digalactosylceramide + H2O <-> beta D-Galactose + Cerebroside  (cytosol)
   Genes: efau:EFAU085_01668

2. Sulfatide sulfohydrolase (rxn06798_c), EC 3.1.6.1, 3.1.6.8
   Sulfatide + H2O <-> Sulfate + H+ + Cerebroside  (cytosol)
   Genes: vir:X953_15095

3. R06099 (rxn15402_c), EC 3.2.1.23
   LacCer + H2O <-> Glucocerebroside + alpha-D-Galactose  (cytosol)
   Genes: efau:EFAU085_01667 or efc:EFAU004_01583 or pmw:B2K_29645 or fmg:HYN48_03960

Genes: efau:EFAU085_01668, efau:EFAU085_01667, efc:EFAU004_01583, pmw:B2K_29645, fmg:HYN48_03960, vir:X953_15095